One subsystem of B_wexlerae (DriesClose/Validation-PaRMMoSaHN), a genome-scale metabolic model of an organism or community that the file does not name: 33 reactions and 1 gene.

reaction | equation | compartment | EC | gene rule | PMID
Butanoate:CoA ligase (AMP-forming) | ATP + CoA + Butyrate → PPi + H+ + AMP + Butyryl-CoA | cytosol | 6.2.1.2, 6.2.1.3 | KMAKEL_13825 | -
Palmitate:CoA ligase (AMP-forming) | ATP + CoA + Palmitate → PPi + H+ + AMP + Palmitoyl-CoA | cytosol | 6.2.1.2, 6.2.1.3 | KMAKEL_13825 | -
FACOAL140(ISO) | ATP + CoA + fa1 → PPi + AMP + fa1coa | cytosol | 6.2.1.2, 6.2.1.3 | KMAKEL_13825 | -
FACOAL150(anteiso) | ATP + CoA + fa4 → PPi + AMP + fa4coa | cytosol | 6.2.1.2, 6.2.1.3 | KMAKEL_13825 | -
FACOAL150(ISO) | ATP + CoA + fa3 → PPi + AMP + fa3coa | cytosol | 6.2.1.2, 6.2.1.3 | KMAKEL_13825 | -
FACOAL160(ISO) | ATP + CoA + fa6 → PPi + AMP + fa6coa | cytosol | 6.2.1.2, 6.2.1.3 | KMAKEL_13825 | -
FACOAL170(anteiso) | ATP + CoA + fa12 → PPi + AMP + fa12coa | cytosol | 6.2.1.2, 6.2.1.3 | KMAKEL_13825 | -
FACOAL170(ISO) | ATP + CoA + fa11 → PPi + AMP + fa11coa | cytosol | 6.2.1.2, 6.2.1.3 | KMAKEL_13825 | -
acyl-coenzyme A ligase | ATP + CoA + Myristic acid → PPi + H+ + AMP + Myristoyl-CoA | cytosol | 6.2.1.2, 6.2.1.3 | KMAKEL_13825 | -
fatty-acid-CoA ligase (decanoate transport via vectoral Co-A coupling) | ATP [cytosol] + CoA [cytosol] + H+ [extracellular space] + Decanoate [extracellular space] → PPi [cytosol] + 2 H+ [cytosol] + AMP [cytosol] + Decanoyl-CoA [cytosol] | several | 6.2.1.2, 6.2.1.3 | KMAKEL_13825 | -
fatty-acid-CoA ligase (dodecanoate transport via vectoral Co-A coupling) | ATP [cytosol] + CoA [cytosol] + H+ [extracellular space] + ddca [extracellular space] → PPi [cytosol] + 2 H+ [cytosol] + AMP [cytosol] + Lauroyl-CoA [cytosol] | several | 6.2.1.2, 6.2.1.3 | KMAKEL_13825 | -
fatty-acid-CoA ligase (tetradecanoate transport via vectoral Co-A coupling) | ATP [cytosol] + CoA [cytosol] + H+ [extracellular space] + Myristic acid [extracellular space] → PPi [cytosol] + 2 H+ [cytosol] + AMP [cytosol] + Myristoyl-CoA [cytosol] | several | 6.2.1.2, 6.2.1.3 | KMAKEL_13825 | -
fatty-acid-CoA ligase (tetradecenoate transport via vectoral Co-A coupling) | ATP [cytosol] + CoA [cytosol] + H+ [extracellular space] + tetradecenoate [extracellular space] → PPi [cytosol] + H+ [cytosol] + AMP [cytosol] + Tetradecenoyl-CoA [cytosol] | several | 6.2.1.2, 6.2.1.3 | KMAKEL_13825 | -
fatty-acid-CoA ligase (hexadecanoate transport via vectoral Co-A coupling) | ATP [cytosol] + CoA [cytosol] + H+ [extracellular space] + Palmitate [extracellular space] → PPi [cytosol] + 2 H+ [cytosol] + AMP [cytosol] + Palmitoyl-CoA [cytosol] | several | 6.2.1.2, 6.2.1.3 | KMAKEL_13825 | -
fatty-acid-CoA ligase (hexadecenoate transport via vectoral Co-A coupling) | ATP [cytosol] + CoA [cytosol] + H+ [extracellular space] + hexadecenoate [extracellular space] → PPi [cytosol] + H+ [cytosol] + AMP [cytosol] + Hexadecenoyl-CoA [cytosol] | several | 6.2.1.2, 6.2.1.3 | KMAKEL_13825 | -
fatty-acid-CoA ligase (octadecanoate transport via vectoral Co-A coupling) | ATP [cytosol] + CoA [cytosol] + H+ [extracellular space] + ocdca [extracellular space] → PPi [cytosol] + 2 H+ [cytosol] + AMP [cytosol] + strcoa [cytosol] | several | 6.2.1.2, 6.2.1.3 | KMAKEL_13825 | -
fatty-acid-CoA ligase (octadecenoate transport via vectoral Co-A coupling) | ATP [cytosol] + CoA [cytosol] + H+ [extracellular space] + octadecenoate [extracellular space] → PPi [cytosol] + H+ [cytosol] + AMP [cytosol] + Octadecenoyl-CoA [cytosol] | several | 6.2.1.2, 6.2.1.3 | KMAKEL_13825 | -
fatty-acid-CoA ligase (hexanoate transport via vectoral Co-A coupling) | ATP [cytosol] + CoA [cytosol] + H+ [extracellular space] + Hexanoate [extracellular space] → PPi [cytosol] + 2 H+ [cytosol] + AMP [cytosol] + Hexanoyl-CoA [cytosol] | several | 6.2.1.2, 6.2.1.3 | KMAKEL_13825 | -
fatty-acid-CoA ligase (octanoate transport via vectoral Co-A coupling) | ATP [cytosol] + CoA [cytosol] + H+ [extracellular space] + octanoate [extracellular space] → PPi [cytosol] + 2 H+ [cytosol] + AMP [cytosol] + Octanoyl-CoA [cytosol] | several | 6.2.1.2, 6.2.1.3 | KMAKEL_13825 | -
octanoyl-CoA ligase | ATP + CoA + octanoate → PPi + H+ + AMP + Octanoyl-CoA | cytosol | 6.2.1.2, 6.2.1.3 | KMAKEL_13825 | -
fatty-acid--CoA ligase (octadecynoate) | ATP + CoA + octadecynoate → PPi + AMP + Octadecynoyl-CoA | cytosol | 6.2.1.2, 6.2.1.3 | KMAKEL_13825 | -
acyl-coenzyme A ligase | ATP + CoA + ocdca → PPi + H+ + AMP + strcoa | cytosol | 6.2.1.2, 6.2.1.3 | KMAKEL_13825 | -
acyl-coenzyme A ligase | ATP + CoA + ddca → PPi + H+ + AMP + Lauroyl-CoA | cytosol | 6.2.1.2, 6.2.1.3 | KMAKEL_13825 | -
fatty-acid--CoA ligase (decanoate), peroxisomal | ATP + CoA + Decanoate → PPi + H+ + AMP + Decanoyl-CoA | cytosol | 6.2.1.2, 6.2.1.3 | KMAKEL_13825 | -
fatty-acid--CoA ligase (Iso-C16:1) | ATP + CoA + Fatty acid (Iso-C16:1) ⇌ PPi + H+ + AMP + Iso-C16:1 CoA | cytosol | 6.2.1.2, 6.2.1.3 | KMAKEL_13825 | -
fatty-acid--CoA ligase (anteiso-C17:1) | ATP + CoA + Fatty acid (Anteiso-C17:1) ⇌ PPi + H+ + AMP + Anteiso-C17:1 CoA | cytosol | 6.2.1.2, 6.2.1.3 | KMAKEL_13825 | -
fatty-acid--CoA ligase (Iso-C17:1) | ATP + CoA + Fatty acid (Iso-C17:1) ⇌ PPi + H+ + AMP + Iso-C17:1 CoA | cytosol | 6.2.1.2, 6.2.1.3 | KMAKEL_13825 | -
fatty-acid--CoA ligase (Iso-C14:0) | ATP + CoA + fa1 → PPi + AMP + Iso-C14:0 CoA | cytosol | 6.2.1.2, 6.2.1.3 | KMAKEL_13825 | -
fatty-acid--CoA ligase (anteiso-C15:0) | ATP + CoA + fa4 → PPi + AMP + Anteiso-C15:0 CoA | cytosol | 6.2.1.2, 6.2.1.3 | KMAKEL_13825 | -
fatty-acid--CoA ligase (Iso-C15:0) | ATP + CoA + fa3 → PPi + AMP + Iso-C15:0 CoA | cytosol | 6.2.1.2, 6.2.1.3 | KMAKEL_13825 | -
fatty-acid--CoA ligase (Iso-C16:0) | ATP + CoA + fa6 → PPi + AMP + Iso-C16:0 CoA | cytosol | 6.2.1.2, 6.2.1.3 | KMAKEL_13825 | -
fatty-acid--CoA ligase (Iso-C17:0) | ATP + CoA + fa11 → PPi + AMP + Iso-C17:0 CoA | cytosol | 6.2.1.2, 6.2.1.3 | KMAKEL_13825 | -
acyl coa transferase (c18:1(c9)) | ATP + CoA + Oleate → PPi + H+ + AMP + cis-octadec-9-enoyl-coa | cytosol | 6.2.1.2, 6.2.1.3 | KMAKEL_13825 | -

Subsystem: phosphatidylcholine acyl editing